Organism: Homo sapiens
Category: Metabolic

## Summary
A triglyceride (TG, triacylglycerol, TAG, or triacylglyceride) is an ester derived from glycerol and three fatty acids. Triglycerides are the main constituents of body fat in humans and other animals, as well as vegetable fat. They are also present in the blood to enable the bidirectional transference of adipose fat and blood glucose from the liver, and are a major component of human skin oils. (Wikipedia) De novo biosynthesis of triglycerides is also known as the phosphatidic acid pathway, and it is mainly associated with the liver and adipose tissue. All membrane-localized enzymes are coloured dark green in the image. First, dihydroxyacetone phosphate (or glycerone phosphate) from glycolysis is used by the cytosolic enzyme glycerol-3-phosphate dehydrogenase [NAD(+)] to synthesize sn-glycerol 3-phosphate. Second, the mitochondrial outer membrane enzyme glycerol-3-phosphate acyltransferase esterifies an acyl-group to the sn-1 position of sn-glycerol 3-phosphate to form 1-acyl-sn-glycerol 3-phosphate (lysophosphatidic acid or LPA). The next three steps are localized to the endoplasmic reticulum membrane. The enzyme 1-acyl-sn-glycerol-3-phosphate acyltransferase converts LPA into phosphatidic acid (1,2-diacyl-sn-glycerol 3-phosphate) by esterifying an acyl-group to the sn-2 position of the glycerol backbone. Next, magnesium-dependent phosphatidate phosphatase catalyzes the conversion of phosphatidic acid into diacylglycerol. Last, the enzyme diacylglycerol O-acyltransferase synthesizes triacylglycerol from diacylglycerol and a fatty acyl-CoA.

## Proteins
Glycerol-3-phosphate acyltransferase 1, mitochondrial (GPAM, Q9HCL2); Glycerol-3-phosphate dehydrogenase [NAD(+)], cytoplasmic (GPD1, P21695); 1-acyl-sn-glycerol-3-phosphate acyltransferase alpha (AGPAT1, Q99943); Diacylglycerol O-acyltransferase 1 (DGAT1, O75907); Phosphatidate phosphatase LPIN1 (LPIN1, Q14693)

## Metabolites
Coenzyme A; DG(i-22:0/12:0/0:0); Dihydroxyacetone phosphate; Glycerol 3-phosphate; Heneicosanoyl-CoA; Hydrogen Ion; Isodocosanoyl-CoA; LPA(i-22:0/0:0); Lauroyl-CoA; NAD; NADH; PA(i-22:0/12:0); Phosphate; TG(i-22:0/12:0/21:0); Water

## Reactions
1. NADH + Dihydroxyacetone phosphate + Hydrogen Ion => NAD + Glycerol 3-phosphate; catalyst: Glycerol-3-phosphate dehydrogenase [NAD(+)], cytoplasmic (GPD1)
2. Isodocosanoyl-CoA + Glycerol 3-phosphate => Coenzyme A + LPA(i-22:0/0:0); catalyst: Glycerol-3-phosphate acyltransferase 1, mitochondrial (GPAM)
3. LPA(i-22:0/0:0) + Lauroyl-CoA => Coenzyme A + PA(i-22:0/12:0); catalyst: 1-acyl-sn-glycerol-3-phosphate acyltransferase alpha (AGPAT1)
4. Water + PA(i-22:0/12:0) => DG(i-22:0/12:0/0:0) + Phosphate; catalyst: Phosphatidate phosphatase LPIN1 (LPIN1)
5. Heneicosanoyl-CoA + DG(i-22:0/12:0/0:0) => Coenzyme A + TG(i-22:0/12:0/21:0); catalyst: Diacylglycerol O-acyltransferase 1 (DGAT1)

## Linked pathways
Glycolysis via Dihydroxyacetone phosphate

## References
PMID 18238778, PMID 21873652, PMID 16214399, PMID 8944226, PMID 24549054, PMID 7772607, PMID 14702039, PMID 17974005

Pathway: De Novo Triacylglycerol Biosynthesis TG(i-22:0/12:0/21:0) (SMP0041618, PW042522)